Aminobenzoate degradation in Halothiobacillus neapolitanus (strain ATCC 23641 / c2)
Subsystem of Path2Models BMID000000140826, a genome-scale metabolic model of Halothiobacillus neapolitanus (strain ATCC 23641 / c2). It holds 4 reactions and 3 genes.
The model assigns no subsystems; reactions are grouped by the KEGG pathway of their KEGG reaction, so a group may be only a fragment of its pathway. Arrows are two-way because the pipeline did not curate directions.

1. 4-Nitrophenyl phosphate phosphohydrolase (MNXR6332_i), EC 3.1.3.1, 3.1.3.2, 3.1.3.41
   H2O + 4-nitrophenyl phosphate ⇌ H(+) + 4-nitrophenolate + phosphate  (intracellular)
   Genes: Hneap_0042
   KEGG R03024

2. Anthranilate,NADH:oxygen oxidoreductase (1,2-hydroxylating, deaminating, decarboxylating) (MNXR6101_i), EC 1.14.12.1
   3 H(+) + NADH(2-) + anthranilate + dioxygen ⇌ CO(2) + NH4(+) + catechol + NAD(+)  (intracellular)
   Genes: Hneap_1197
   KEGG R00823

3. Anthranilate,NADPH:oxygen oxidoreductase (1,2-hydroxylating, deaminating, decarboxylating) (MNXR5836_i), EC 1.14.12.1
   3 H(+) + anthranilate + dioxygen + NADPH ⇌ CO(2) + NH4(+) + catechol + NADP(+)  (intracellular)
   Genes: Hneap_1197
   KEGG R00825

4. Acylamide aminohydrolase (MNXR9831_i), EC 3.5.1.13, 3.5.1.4, 3.5.5.1
   H2O + benzamide ⇌ NH4(+) + benzoate  (intracellular)
   Genes: Hneap_1592
   KEGG R05590